Reactions with no subsystem in Streptococcus sp. HSISM1
Subsystem of 1316408.3 (emmamglass/PATHGENN), a genome-scale metabolic model of Streptococcus sp. HSISM1. It holds 88 reactions and 89 genes.
Identifiers like scf:Spaf_1471 are KEGG genes, often of other species, which seem to stand in for this genome's matching genes.

- 6-O-phosphonato-alpha-D-glucopyranose + NADP <-> NADPH + H+ + 6-phospho-D-glucono-1-5-lactone in the cytosol. Glucose 6-Phosphate Dehydrogenase (G6P-A) (EC 1.1.1.49), encoded by scf:Spaf_1471.
- N-Acetylmuramoyl-Ala + H2O <-> N-Acetyl-D-muramoate + L-Alanine in the cytosol. N-Acetylmuramoyl-Ala amidohydrolase (EC 3.5.1.28), encoded by stc:str2006 or pmq:PM3016_5419 or std:SPPN_06265 or aoe:Clos_2439 or soi:I872_06310 or strn:SNAG_0077 or aun:AWM73_00700 or stra:ATM98_06435 or cdj:BFC22_03470.
- 0.5 L-Alanine + 0.25 L-Arginine + 0.5 L-Asparagine + 0.5 L-Aspartate + 0.05 L-Cysteine + 0.25 L-Glutamine + 0.5 L-Glutamate + 0.5 Glycine + 0.05 L-Histidine + 0.5 L-Isoleucine + 0.5 L-Leucine + 0.5 L-Lysine + 0.25 L-Methionine + 0.5 L-Phenylalanine + 0.25 L-Proline + 0.5 L-Serine + 0.5 L-Threonine + 0.05 L-Tryptophan + 0.25 L-Tyrosine + 0.5 L-Valine + H2O + 20 ATP -> Protein biosynthesis + 20 ADP + 20 Phosphate in the cytosol. Protein biosynthesis, no gene assigned.
- 0.4 Protein biosynthesis + 0.15 RNA transcription + 0.05 DNA replication + 0.05 Lipid + 0.2 Cell Wall polymer + 0.2 Cofactor Pool + 20 H2O + 20 ATP -> Biomass + 20 ADP + 20 Phosphate in the cytosol. Biomass Reaction, no gene assigned.
- 2 GTP <-> 2 PPi + cdiGMP + 2 H+ in the cytosol. Pled (EC 2.7.7.65), encoded by gba:J421_2715 or nap:C3L23_05350 or mgm:Mmc1_2943 or tjr:TherJR_1765 or drm:Dred_1554 or nsa:Nitsa_1620 or wsu:WS0344 or azt:TSH58p_06085 or asoc:CB4_03438 or awa:AA650_14330.
- H2O + Melibiose <-> Galactose + ALPHA-D-GLUCOSE in the cytosol. Melibiose Galactohydrolase (Glc-A), encoded by scp:HMPREF0833_10749.
- D-Glucose + Galactose -> LACT + H2O in the cytosol. B-Galactosidase (EC 3.2.1.108, 3.2.1.23), encoded by stra:ATM98_06370 or scp:HMPREF0833_11360 or alus:STSP2_02529.
- Adenylylselenate + ATP <-> 3'-Phosphoadenylylselenate + ADP + H+ in the cytosol. ATP:adenylylsulfate 3'-phosphotransferase (EC 2.7.1.25), encoded by cfm:BJL90_12025 or bob:GN304_01215 or gur:Gura_3828 or rpe:RPE_1761 or bvl:BF3285c1_0489 or fer:FNB15_04195.
- 5beta-Cholestane-3alpha,7alpha,26-triol + NAD <-> 3alpha,7alpha-Dihydroxy-5beta-cholestan-26-al + NADH + H+ in the cytosol. rxn03282 (EC 1.1.1.1), encoded by std:SPPN_10495 or ski:D7D50_08870.
- H2O2 + Methanol -> Formaldehyde + 2 H2O in the cytosol. Methanol Hydrogen Peroxide Oxidoreductase (EC 1.11.1.21, 1.11.1.6, 1.11.1.7), encoded by rsa:RSal33209_0845.
- H2O + ATP + Selenomethionine <-> Se-Adenosylselenomethionine + Phosphate + PPi + H+ in the cytosol. Atp:L-Selenomethione S-Adenosyltransferase (EC 2.5.1.6), encoded by scf:Spaf_0843.
- Base Q + tRNA guanine <-> tRNA queuine + Guanine in the cytosol. tRNA-guanine:queuine tRNA-ribosyltransferase (EC 2.4.2.29), encoded by scp:HMPREF0833_11585 or psf:PSE_3210.
- dTDPglucose <-> dTDP-galactose in the cytosol. dTDPglucose 4-epimerase (EC 5.1.3.2), encoded by mtu:Rv0806c or ski:D7D50_08930.
- Aldoxime <-> R-CN + H2O in the cytosol. Acetaldehyde oxime hydro-lyase (EC 4.99.1.5), encoded by noh:G5V57_16060.
- NAD + 4-(Phosphonooxy)-threonine -> NADH + CO2 + 3-Amino-2-oxopropyl phosphate in the cytosol. 4-(phosphonooxy)threonine:NAD oxidoreductase (EC 1.1.1.262), encoded by rhj:HZY79_12550.
- Riboflavin + NADH + 2 H+ <-> Reduced riboflavin + NAD in the cytosol. Reduced-Riboflavin:Nad+ Oxidoreductase (EC 1.5.1.30, 1.5.1.41), encoded by lpw:LpgJCM5343_16810 or lpw:LpgJCM5343_16820.
- FAD + NADH + H+ <-> FADH2 + NAD in the cytosol. Fadh2:Nad+ Oxidoreductase (EC 1.5.1.37), encoded by lpw:LpgJCM5343_16810 or lpw:LpgJCM5343_16820.
- cellobiose 6-phoshate + H2O <-> beta-D-Glucose + beta-D-Glucose 6-phosphate in the cytosol. 6-Phospho-Beta-D-Glucosyl-(1->4)-D-Glucose 6-Phosphoglucohydrolase (EC 3.2.1.86), encoded by scf:Spaf_1772 or scp:HMPREF0833_11731 or sof:NCTC11214_02786.
- Cyanoglycoside + H2O <-> Cyanohydrin + D-Glucose in the cytosol. Cyanoglycoside glucohydrolase (EC 3.2.1.21), encoded by noa:BKM31_32915.
- tRNA with a 3' cytidine + CTP <-> tRNA with a 3' CC + PPi + H+ in the cytosol. CTP:tRNA cytidylyltransferase (EC 2.7.7.72), encoded by cni:Calni_0967 or scf:Spaf_1152 or bbev:BBEV_1179.
- tRNA with a 3' CC + ATP <-> tRNA with a 3' CCA end + PPi + H+ in the cytosol. ATP:tRNA adenylyltransferase (EC 2.7.7.72), encoded by cni:Calni_0967 or scf:Spaf_1152 or bbev:BBEV_1179.
- Purine + Ribose 1-phosphate -> Nebularine + Phosphate in the cytosol. Purine-Nucleoside:Phosphate Ribosyltransferase (EC 2.4.2.1), encoded by scp:HMPREF0833_10411 or scp:HMPREF0833_10408.
- 1,3-Bisphospho-D-glycerate + H2O -> Phosphate + H+ + 3-Phosphoglycerate in the cytosol. Acylphosphatase (EC 3.6.1.7), encoded by scf:Spaf_1599.
- Starch <-> Dextrin in the cytosol. Alpha-Amylase, Amy3, Putative / 1,4-Alpha-D-Glucan Glucanohydrolase, Putative (EC 3.2.1.1), encoded by scp:HMPREF0833_10727.
- 1,2-Diacyl-3-O-(alpha-D-glucopyranosyl)-sn-glycerol + UDP-glucose <-> Glcalpha1->2Glcalpha1->3acyl2Gro + UDP in the cytosol. Udp-Glucose:1,2-Diacyl-3-O-(Alpha-D-Glucopyranosyl)-Sn-Glycerol (1->2) Glucosyltransferase (EC 2.4.1.208), encoded by scf:Spaf_1483 or fma:FMG_0874.
- (2Z,6Z,10Z,14Z,18Z,22Z,26Z,30Z,34E,38E)-3,7,11,15,19,23,27,31,35,39,43-undecamethyltetratetraconta-2,6,10,14,18,22,26,30,34,38,42-undecaen-1-yl phosphate + UDP-glucose <-> alpha-D-Glucopyranosyl-diphospho-ditrans,octacis-undecaprenol + UMP in the cytosol. UDP-glucose:ditrans,octacis-undecaprenyl-phosphate glucose phosphotransferase (EC 2.7.8.31), encoded by xft:PD_1394.
- Vitamin K + NADH + H+ <-> Reduced Vitamin K + NAD in the cytosol. NADH:(quinone-acceptor) oxidoreductase (EC 1.6.5.2), encoded by strs:SSAL8618_05705 or stra:ATM98_02910.
- H2O + Adenosine 3-5-bisphosphate -> Phosphate + AMP in the cytosol. 3'(2'),5'-BISPHOSPHATE-NUCLEOTIDASE-RXN (EC 3.1.3.7), encoded by dal:Dalk_2742 or roc:HF520_08895 or scp:HMPREF0833_10385.
- 2-Oxobutyrate + 2-Hydroxyethyl-ThPP <-> TPP + 2-Aceto-2-hydroxybutanoate in the cytosol. (S)-2-Aceto-2-hydroxybutanoate pyruvate-lyase (carboxylating) (EC 2.2.1.6), encoded by scp:HMPREF0833_11916 or scp:HMPREF0833_11917.
- Pyruvate + 2-Hydroxyethyl-ThPP <-> TPP + (2S)-2-hydroxy-2-methyl-3-oxobutanoate in the cytosol. (S)-2-Acetolactate pyruvate-lyase (carboxylating) (EC 2.2.1.6), encoded by scp:HMPREF0833_11916 or scp:HMPREF0833_11917.
- Pyruvate + 2-Hydroxyethyl-ThPP <-> TPP + ALCTT in the cytosol. 2-Acetolactate pyruvate-lyase (carboxylating) (EC 2.2.1.6), encoded by scp:HMPREF0833_11916 or scp:HMPREF0833_11917.
- N-Acyl-L-homoserine lactone + H2O <-> N-Acyl-L-homoserine + H+ in the cytosol. N-acyl-L-homoserine-lactone lactonohydrolase (EC 3.1.1.81), encoded by mmw:Mmwyl1_0171.
- D-Glucuronyl-N-acetyl-1,3-beta-D-galactosaminylproteoglycan + UDP-N-acetyl-D-galactosamine <-> N-Acetyl-beta-D-galactosaminyl-1,4-beta-D-glucuronyl-N-acetyl-1,3- beta-D-galactosaminylproteoglycan + UDP in the cytosol. Udp-N-Acetyl-D-Galactosamine:D-Glucuronyl-N-Acetyl-1,3-Beta-D-Galactosaminylproteoglycan Beta-1,4-N-Acetylgalactosaminyltransferase (EC 2.4.1.175), encoded by this:HZT40_01845.
- N-Acetyl-beta-D-galactosaminyl-(1->4)-beta-D- glucuronosylproteoglycan + UDPglucuronate <-> beta-D-Glucuronosyl-(1->3)-N-acetyl-beta-D-galactosaminyl-(1->4)- beta-D-glucuronosylproteoglycan + UDP in the cytosol. Alpha-D-Glucuronate:N-Acetyl-Beta-D-Galactosaminyl-(1->4)-Beta-D-Glucuronosyl-Proteoglycan 3-Beta-Glucuronosyltransferase (EC 2.4.1.226), encoded by this:HZT40_01845.
- Monocarboxylic acid amide + H2O <-> Carboxylic acid + NH3 in the cytosol. Monocarboxylic acid amide amidohydrolase (EC 3.5.1.4), encoded by vei:Veis_0353 or lagg:B0E33_10030.
- L-2-Amino-4-(hydroxymethylphosphinyl)butanoate + Acetyl-CoA <-> N-Acetylphinothricin + CoA + H+ in the cytosol. acetyl-CoA:phosphinothricin N-acetyltransferase (EC 2.3.1.183), encoded by ag:CAA35093.
- NADH + H+ + Oxidized glutathione <-> NAD + 2 GSH in the cytosol. glutathione-disulfide reductase (EC 1.8.1.7), encoded by scp:HMPREF0833_10871 or llm:llmg_2331.
- ATP + D-Fructose <-> ADP + H+ + D-fructose-6-phosphate in the cytosol. Fructokinase (EC 2.7.1.1, 2.7.1.4), encoded by scp:HMPREF0833_11117.
- 3 H2O + NADP + H2S <-> NADPH + 5 H+ + Sulfite in the cytosol. Hydrogen Sulfide Nadp Oxidoreductase, encoded by papi:SG18_22490.
- H2S2O3 + O-Acetyl-L-serine + trdrd <-> Acetate + H+ + Sulfite + L-Cysteine + trdox in the cytosol. O3-Acetyl-L-serine acetate-lyase (adding hydrogen sulfide) (EC 2.5.1.47, 2.5.1.49), encoded by scp:HMPREF0833_10001 or mgy:MGMSRv2__0393.
- L-Cysteine + O-Succinyl-L-homoserine -> Cystathionine + Succinate + H+ in the cytosol. O-Succinylhomoserine (Thiol)-Lyase (EC 2.5.1.48), encoded by scf:Spaf_1549.
- ATP + L-Tyrosine + L-Cysteine + 1-deoxy-D-xylulose5-phosphate -> 4-Hydroxy-benzylalcohol + H2O + CO2 + PPi + AMP + L-Alanine + 2 H+ + 4-Methyl-5--2-phosphoethyl-thiazole in the cytosol. thiazole phosphate synthesis, no gene assigned.
- 4-Hydroxy-benzylalcohol + NAD -> NADH + H+ + p-Hydroxybenzaldehyde in the cytosol. 4-hydroxy-benzyl-alcohol dehydrogenase, no gene assigned.
- 2'-Deoxyribonucleoside triphosphate + H2O + trdox <-> Ribonucleoside triphosphate + trdrd in the cytosol. 2'-Deoxyribonucleoside Triphosphate:Oxydized-Thioredoxin 2'-Oxidoreductase (EC 1.17.4.2), encoded by cst:CLOST_2257.
- tRNA uridine + C15812 + ATP <-> tRNA containing s2U + C15811 + PPi + AMP in the cytosol. [enzyme]-S-sulfanylcysteine:tRNA-uridine sulfurtransferase(ATP-hydrolysing) (EC 2.8.1.4), encoded by stra:ATM98_06800.
- 2-Dehydro-D-galactonate + NADP <-> 2,5-diketo-D-gluconate + NADPH + H+ in the cytosol. 2-dehydro-L-idonate:NADP+ 5-oxidoreductase (EC 1.1.1.274), encoded by sqz:FQU76_28670.
- Dihydrolipoamide + NAD <-> NADH + H+ + Lipoamide in the cytosol. Dihydrolipoamide Dehydrogenase (EC 1.8.1.4), encoded by stra:ATM98_02440.
- Lipoamide + Pyruvate + H+ -> S-Acetyldihydrolipoamide + CO2 in the cytosol. PYRUVATEDECARB-RXN (EC 1.2.4.1), encoded by scp:HMPREF0833_10514 or sgo:SGO_1133 or sig:N596_02425.
- 3-Methyl-2-oxobutanoate + H+ + Lipoamide -> S-(2-Methylpropionyl)-dihydrolipoamide + CO2 in the cytosol. 3-Methyl-2-Oxobutanoate:Lipoamide Oxidoreductase(Decarboxylating And Acceptor-2-Methylpropanoylating) (EC 1.2.4.4), encoded by sfc:Spiaf_2502 or sta:STHERM_c19760.
- 2-Oxo-3-methylvalerate + H+ + Lipoamide <-> S-(2-Methylbutanoyl)-dihydrolipoamide + CO2 in the cytosol. 2-oxoisovalerate dehydrogenase, putative / 3-methyl-2-oxobutanoate dehydrogenase, putative / branched-chain alpha-keto acid dehydrogenase E1 alpha subunit, putative (EC 1.2.4.4), encoded by sfc:Spiaf_2502 or sta:STHERM_c19760.
- Cobalt-precorrin 6B + 2 S-Adenosyl-L-methionine <-> Cobalt-precorrin 8 + CO2 + 2 S-Adenosyl-homocysteine + H+ in the cytosol. precorrin-6Y C5,15-methyltransferase (decarboxylating) (EC 2.1.1.132), encoded by mfo:Metfor_1479.
- ATP + N-Acetyl-beta-D-glucosamine <-> 2-acetamido-2-deoxy-1-O-phosphonato-alpha-D-glucopyranose + ADP + H+ in the cytosol. ATP:N-acetyl-D-glucosamine 1-phosphotransferase (EC 2.7.1.162), encoded by mro:MROS_1678.
- Palmitoyl-CoA + H+ + Glycerol-3-phosphate -> 1-hexadecanoyl-sn-glycerol 3-phosphate + CoA in the cytosol. Glycerol-3-Phosphate: Acyl-Coa Acyltransferase (16:0) (EC 2.3.1.15), no gene assigned.
- Palmitoyl-CoA + 1-hexadecanoyl-sn-glycerol 3-phosphate -> CoA + 1,2-dihexadecanoyl-sn-glycerol 3-phosphate in the cytosol. palmitoyl-1-acylglycerol-3-phosphate O-acyltransferase (EC 2.3.1.51), no gene assigned.
- 1,2-dihexadecanoyl-sn-glycerol 3-phosphate + CTP -> CDP-1,2-dihexadecanoylglycerol + PPi + H+ in the cytosol. CDP-diacylglycerol synthetase (n-C16:0) (EC 2.7.7.41), no gene assigned.
- Glycerol-3-phosphate + CDP-1,2-dihexadecanoylglycerol -> Phosphatidylglycerophosphate dihexadecanoyl + CMP in the cytosol. Phosphatidylglycerol synthase (n-C16:0) (EC 2.7.8.5), no gene assigned.
- 0.005 Phosphatidylglycerophosphate ditetradecanoyl + 0.005 Phosphatidylglycerophosphate dihexadecanoyl + 0.005 Phosphatidylglycerol dioctadecanoyl + 0.005 Diglucosyl-1,2 dipalmitoylglycerol + 0.005 Diglucosyl-1,2 dimyristoylglycerol + 0.005 Monoglucosyl-1,2 dipalmitoylglycerol + 0.005 Monoglucosyl-1,2 dimyristoylglycerol -> Lipid in the cytosol. Lipid composition, no gene assigned.
- H2O + 1,2-dihexadecanoyl-sn-glycerol 3-phosphate -> 1,2-Diacyl-sn-glycerol dihexadecanoyl + Phosphate + H+ in the cytosol. Phosphatidate phosphatase (n-C16:0) (EC 3.1.3.4), no gene assigned.
- UDP-glucose + 1,2-Diacyl-sn-glycerol dihexadecanoyl -> UDP + Monoglucosyl-1,2 dipalmitoylglycerol in the cytosol. palmitoyl-UDP-glucosyltransferase (monoglucosyl), no gene assigned.
- Monoglucosyl-1,2 dipalmitoylglycerol + UDP-glucose -> Diglucosyl-1,2 dipalmitoylglycerol + UDP in the cytosol. palmitoyl-UDP-glucosyltransferase (diglucosyl), no gene assigned.
- NADPH + NH3 + 2 H+ + tetrahydrodipicolinate -> NADP + meso-2,6-Diaminopimelate in the cytosol. diaminopimelate dehydrogenase, no gene assigned.
- H2O + AIR -> 4-Amino-5-phosphomethyl-2-methylpyrimidine + 2 Formate + 4 H+ in the cytosol. 4-amino-2-methyl-5-phosphomethylpyrimidine synthetase, no gene assigned.
- 0.5 CTP + 0.5 UTP + 2 ATP + 0.5 GTP + H2O -> RNA transcription + 2 ADP + 2 Phosphate + PPi in the cytosol. RNA transcription, no gene assigned.
- dATP + 0.5 dCTP + TTP + 0.5 dGTP + 4 ATP + H2O -> DNA replication + 4 ADP + 4 Phosphate + PPi in the cytosol. DNA replication, no gene assigned.
- H2O + H+ + N-Acetyl-L-glutamate -> Pyruvate + L-Threonine in the cytosol. Dehydropeptidase Ii (EC 3.5.1.14), no gene assigned.
- N-Acetyl-beta-D-mannosaminyl-1,4-N-acetyl-D- glucosaminyldiphosphoundecaprenol + CDPglycerol -> CMP + Teichoic acid in the cytosol. Teichoic acid biosynthesis, no gene assigned.
- 0.05 Teichoic acid + 1.5 generic peptidoglycan (mass) -> Cell Wall polymer in the cytosol. Gram positive cell wall biosynthesis, no gene assigned.
- 16 NADPH + 15 H+ + Acetoacetyl-ACP + 7 Malonyl-acyl-carrierprotein- -> 8 H2O + 16 NADP + 7 CO2 + 7 ACP + Octadecanoyl-ACP in the cytosol. Fatty Acid Biosynthesis (N-C18:0), no gene assigned.
- 1-octadecanoyl-sn-glycerol 3-phosphate + Octadecanoyl-ACP + 2 H+ -> 1,2-dioctadecanoyl-sn-glycerol 3-phosphate + ACP in the cytosol. 1-octadecanoyl-sn-glycerol 3-phosphate O-acyltransferase (n-C18:0) (EC 2.3.1.51), no gene assigned.
- 1,2-dioctadecanoyl-sn-glycerol 3-phosphate + CTP -> CDP-1,2-dioctadecanoylglycerol + PPi + H+ in the cytosol. CDP-diacylglycerol synthetase (n-C18:0) (EC 2.7.7.41), no gene assigned.
- Glycerol-3-phosphate + CDP-1,2-dioctadecanoylglycerol -> Phosphatidylglycerophosphate dioctadecanoyl + CMP in the cytosol. Phosphatidylglycerol synthase (n-C18:0) (EC 2.7.8.5), no gene assigned.
- H2O + Phosphatidylglycerophosphate dioctadecanoyl -> Phosphatidylglycerol dioctadecanoyl + Phosphate + H+ in the cytosol. phosphatidylglycerol phosphate phosphatase (n-C18:0) (EC 3.1.3.27), no gene assigned.
- H+ + Glycerol-3-phosphate + Octadecanoyl-ACP -> ACP + 1-octadecanoyl-sn-glycerol 3-phosphate in the cytosol. glycerol-3-phosphate acyltransferase (C18:0) (EC 2.3.1.15), no gene assigned.
- Undecaprenyl-diphospho-N-acetylmuramoyl-(N-acetylglucosamine)-L-alanyl-gamma-D-glutamyl-L-lysyl-D-alanyl-D-alanine + Undecaprenyl-diphospho-N-acetylmuramoyl--N-acetylglucosamine-L-ala-D-glu-meso-2-6-diaminopimeloyl-D-ala-D-ala + 4 ATP + H2O -> generic peptidoglycan (mass) + Bactoprenyl diphosphate + 0.5 D-Alanine + 4 ADP + 4 Phosphate in the cytosol. Peptidoglycan synthesis, no gene assigned.
- H2O + (2R)-2-azaniumyl-4-{[(2R)-2-azaniumyl-2-carboxylatoethyl]sulfanyl}butanoate -> L-Cysteine + L-Homoserine in the cytosol. CYSTATHIONASE-RXN, no gene assigned.
- Glycerol-3-phosphate + Myristoyl-ACP -> 1-tetradecanoyl-sn-glycerol 3-phosphate + ACP in the cytosol. glycerol-3-phosphate acyltransferase (C14:0) (EC 2.3.1.15), no gene assigned.
- 1-tetradecanoyl-sn-glycerol 3-phosphate + H+ + Myristoyl-ACP -> 1,2-ditetradecanoyl-sn-glycerol 3-phosphate + ACP in the cytosol. 1-tetradecanoyl-sn-glycerol 3-phosphate O-acyltransferase (n-C14:0) (EC 2.3.1.51), no gene assigned.
- 1,2-ditetradecanoyl-sn-glycerol 3-phosphate + CTP -> CDP-1,2-ditetradecanoylglycerol + PPi + H+ in the cytosol. CDP-diacylglycerol synthetase (n-C14:0) (EC 2.7.7.41), no gene assigned.
- Glycerol-3-phosphate + CDP-1,2-ditetradecanoylglycerol -> CMP + Phosphatidylglycerophosphate ditetradecanoyl in the cytosol. Phosphatidylglycerol synthase (n-C14:0) (EC 2.7.8.5), no gene assigned.
- H2O + 1,2-ditetradecanoyl-sn-glycerol 3-phosphate -> 1,2-Diacyl-sn-glycerol ditetradecanoyl + Phosphate + H+ in the cytosol. Phosphatidate phosphatase (n-C14:0) (EC 3.1.3.4), no gene assigned.
- UDP-glucose + 1,2-Diacyl-sn-glycerol ditetradecanoyl -> UDP + Monoglucosyl-1,2 dimyristoylglycerol in the cytosol. myristoyl-UDP-glucosyltransferase (monoglucosyl), no gene assigned.
- Monoglucosyl-1,2 dimyristoylglycerol + UDP-glucose -> Diglucosyl-1,2 dimyristoylglycerol + UDP in the cytosol. myristoyl-UDP-glucosyltransferase (diglucosyl), no gene assigned.
- 0.005 Mg + 0.005 Ca2+ + 0.005 Fe2+ + 0.005 BIOT + 0.005 PAN + 0.005 Pyridoxol + 0.005 Folate + 0.005 Nicotinamide + 0.005 ABEE + 0.005 Riboflavin + 0.005 Thiamin + 0.005 Co2+ + 0.005 Mn2+ + 0.005 Na+ + 0.005 K+ + 0.005 Cl- + 0.005 Acetyl-CoA + 0.0005 CoA + 0.0005 FAD + 0.005 NAD + 0.005 NADH + 0.005 NADP + 0.005 NADPH + 0.005 ATP + 0.005 ADP + 0.5 Phosphate + 0.005 PPi + 0.005 GTP + 0.005 GDP -> Cofactor Pool in the cytosol. Cofactor Pool, no gene assigned.
- 10 2-Oxoglutarate + 10 L-Glutamine + 20 H+ + 7 Reducedferredoxin -> 20 L-Glutamate + 7 Oxidizedferredoxin in the cytosol. L Glutamate Ferredoxin Oxidoreductase Transaminating, no gene assigned.
- 2 Reducedferredoxin + 2 H+ -> 2 Oxidizedferredoxin + H2 in the cytosol. Hydrogen:Ferredoxin Oxidoreductase (EC 1.12.7.2, 1.12.99.-), no gene assigned.
- Carboxybiotin-carboxyl-carrier protein + Acetyl-CoA <-> Holo-[carboxylase] + Malonyl-CoA in the cytosol. Acetyl-Coa Carboxylase (Biotin-Dependent) (EC 6.4.1.2), encoded by scp:HMPREF0833_11954 or scf:Spaf_0162.
- Acetyl-CoA + H+ + Malonyl-CoA -> CoA + CO2 + Acetoacetyl-CoA in the cytosol. Acetyl-Coa:Malonyl-Coa C-Acetyltransferase (Decarboxylating) (EC 2.3.1.194), no gene assigned.
- ATP + H2CO3 + Holo-[carboxylase] <-> ADP + Phosphate + H+ + Carboxybiotin-carboxyl-carrier protein in the cytosol. biotin carboxylase (EC 6.3.4.14), encoded by scp:HMPREF0833_11952.

Genes: scf:Spaf_1471, stc:str2006, pmq:PM3016_5419, std:SPPN_06265, aoe:Clos_2439, soi:I872_06310, strn:SNAG_0077, aun:AWM73_00700, stra:ATM98_06435, cdj:BFC22_03470, gba:J421_2715, nap:C3L23_05350, mgm:Mmc1_2943, tjr:TherJR_1765, drm:Dred_1554, nsa:Nitsa_1620, wsu:WS0344, azt:TSH58p_06085, asoc:CB4_03438, awa:AA650_14330, scp:HMPREF0833_10749, cfm:BJL90_12025, bob:GN304_01215, gur:Gura_3828, rpe:RPE_1761, bvl:BF3285c1_0489, fer:FNB15_04195, scf:Spaf_1549, std:SPPN_10495, ski:D7D50_08870, stra:ATM98_06370, scp:HMPREF0833_11360, alus:STSP2_02529, scp:HMPREF0833_10514, sgo:SGO_1133, sig:N596_02425, rsa:RSal33209_0845, scf:Spaf_0843, scp:HMPREF0833_10001, mgy:MGMSRv2__0393, scp:HMPREF0833_11585, psf:PSE_3210, sfc:Spiaf_2502, sta:STHERM_c19760, scp:HMPREF0833_11954, scf:Spaf_0162, mtu:Rv0806c, ski:D7D50_08930, noh:G5V57_16060, rhj:HZY79_12550, lpw:LpgJCM5343_16810, lpw:LpgJCM5343_16820, scf:Spaf_1772, scp:HMPREF0833_11731, sof:NCTC11214_02786, scp:HMPREF0833_11952, noa:BKM31_32915, cni:Calni_0967, scf:Spaf_1152, bbev:BBEV_1179, scp:HMPREF0833_10411, scp:HMPREF0833_10408, scf:Spaf_1599, scp:HMPREF0833_10727, scf:Spaf_1483, fma:FMG_0874, xft:PD_1394, strs:SSAL8618_05705, stra:ATM98_02910, dal:Dalk_2742, roc:HF520_08895, scp:HMPREF0833_10385, scp:HMPREF0833_11916, scp:HMPREF0833_11917, mmw:Mmwyl1_0171, this:HZT40_01845, vei:Veis_0353, lagg:B0E33_10030, ag:CAA35093, scp:HMPREF0833_10871, llm:llmg_2331, scp:HMPREF0833_11117, papi:SG18_22490, cst:CLOST_2257, stra:ATM98_06800, sqz:FQU76_28670, stra:ATM98_02440, mfo:Metfor_1479, mro:MROS_1678